A KEGG organism pathway
Organism: Janthinobacterium sp. LM6 (Prokaryotes > Bacteria > Betaproteobacteria > Janthinobacterium)
Derived from the reference map by orthology, which does not show that the pathway is active here.

Reaction sequence 1:
1. L-Aspartate => Iminoaspartate. L-Aspartate + Oxygen <=> Iminoaspartate + Hydrogen peroxide (R00481, EC 1.4.3.16). Catalysed by L-aspartate oxidase: BZG29_14570.
2. Iminoaspartate => Quinolinate. Quinolinate + 2 H2O + Orthophosphate <=> Iminoaspartate + Glycerone phosphate (R04292, EC 2.5.1.72). Catalysed by quinolinate synthase: BZG29_16050.
3. Quinolinate => Nicotinate D-ribonucleotide. Nicotinate D-ribonucleotide + Diphosphate + CO2 <=> Quinolinate + 5-Phospho-alpha-D-ribose 1-diphosphate (R03348, EC 2.4.2.19). Catalysed by nicotinate-nucleotide pyrophosphorylase (carboxylating): BZG29_16045.
4. Nicotinate D-ribonucleotide <=> Deamino-NAD+. ATP + Nicotinate D-ribonucleotide <=> Diphosphate + Deamino-NAD+ (R03005, EC 2.7.7.1, 2.7.7.18). Catalysed by nicotinate-nucleotide adenylyltransferase: BZG29_24075; HTH-type transcriptional regulator, transcriptional repressor of NAD biosynthesis genes: BZG29_11370; bifunctional NMN adenylyltransferase/nudix hydrolase: BZG29_01335.
5. Deamino-NAD+ => NAD+. ATP + Deamino-NAD+ + L-Glutamine + H2O <=> AMP + Diphosphate + NAD+ + L-Glutamate (R00257, EC 6.3.5.1). Catalysed by NAD+ synthase (glutamine-hydrolysing): BZG29_01340, BZG29_09950.

Further reactions:
  Succinate semialdehyde => Succinate. Succinate semialdehyde + NAD+ + H2O <=> Succinate + NADH + H+ (R00713, EC 1.2.1.16). Catalysed by succinate-semialdehyde dehydrogenase / glutarate-semialdehyde dehydrogenase: BZG29_01725, gabD (BZG29_18235).
  Succinate semialdehyde => Succinate. Succinate semialdehyde + NADP+ + H2O <=> Succinate + NADPH + H+ (R00714, EC 1.2.1.16, 1.2.1.79). Catalysed by succinate-semialdehyde dehydrogenase / glutarate-semialdehyde dehydrogenase: BZG29_01725, gabD.
  Nicotinate D-ribonucleotide <=> Nicotinate. Nicotinate D-ribonucleotide + Diphosphate + ADP + Orthophosphate <=> Nicotinate + 5-Phospho-alpha-D-ribose 1-diphosphate + ATP + H2O + H+ (R01724, EC 6.3.4.21). Catalysed by nicotinate phosphoribosyltransferase: BZG29_07470.
  Nicotinate D-ribonucleotide => Nicotinate D-ribonucleoside. Nicotinate D-ribonucleotide + H2O <=> Nicotinate D-ribonucleoside + Orthophosphate (R03346, EC 3.1.3.5). Catalysed by 5'-nucleotidase: BZG29_06000, BZG29_17830; 5'/3'-nucleotidase: BZG29_21330.
  Nicotinate D-ribonucleoside <=> Nicotinate. Nicotinate D-ribonucleoside + Orthophosphate <=> Nicotinate + alpha-D-Ribose 1-phosphate + H+ (R02295, EC 2.4.2.1). Catalysed by purine-nucleoside phosphorylase: BZG29_06060.
  Deamino-NAD+ => Nicotinate D-ribonucleotide. Deamino-NAD+ + H2O <=> AMP + Nicotinate D-ribonucleotide (R03004, EC 3.6.1.22). Catalysed by NAD+ diphosphatase: BZG29_00165.
  NAD+ => Nicotinamide D-ribonucleotide. NAD+ + H2O <=> AMP + Nicotinamide D-ribonucleotide (R00103, EC 3.6.1.22). Catalysed by NAD+ diphosphatase: BZG29_00165.
  Nicotinamide D-ribonucleotide <=> NAD+. ATP + Nicotinamide D-ribonucleotide <=> Diphosphate + NAD+ (R00137, EC 2.7.7.1, 2.7.7.18). Catalysed by nicotinate-nucleotide adenylyltransferase: BZG29_24075; HTH-type transcriptional regulator, transcriptional repressor of NAD biosynthesis genes: BZG29_11370; bifunctional NMN adenylyltransferase/nudix hydrolase: BZG29_01335.
  NAD+ => NADP+. ATP + NAD+ <=> ADP + NADP+ (R00104, EC 2.7.1.23). Catalysed by NAD+ kinase: BZG29_26515.
  NAD+ <=> NADP+. NADPH + NAD+ + H+ <=> NADP+ + NADH + H+ (R13176, EC 7.1.1.1). Catalysed by proton-translocating NAD(P)+ transhydrogenase subunit alpha: BZG29_27000, BZG29_27005; proton-translocating NAD(P)+ transhydrogenase subunit beta: BZG29_26995.
  Nicotinamide D-ribonucleotide => Nicotinate D-ribonucleotide. Nicotinamide D-ribonucleotide + H2O <=> Nicotinate D-ribonucleotide + Ammonia (R02322, EC 3.5.1.42). Catalysed by nicotinamide-nucleotide amidase: BZG29_26105.
  Nicotinamide D-ribonucleotide => Nicotinamide-beta-riboside. Nicotinamide D-ribonucleotide + H2O <=> Nicotinamide-beta-riboside + Orthophosphate (R02323, EC 3.1.3.5). Catalysed by 5'-nucleotidase: BZG29_06000, BZG29_17830; 5'/3'-nucleotidase: BZG29_21330.
  Nicotinamide-beta-riboside <=> Nicotinamide. Nicotinamide-beta-riboside + Orthophosphate <=> Nicotinamide + alpha-D-Ribose 1-phosphate (R02294, EC 2.4.2.1). Catalysed by purine-nucleoside phosphorylase: BZG29_06060.
  Nicotinamide-beta-riboside => Nicotinamide D-ribonucleotide. ATP + Nicotinamide-beta-riboside <=> ADP + Nicotinamide D-ribonucleotide (R02324, EC 2.7.1.22). Catalysed by HTH-type transcriptional regulator, transcriptional repressor of NAD biosynthesis genes: BZG29_11370.

The pathway described above: Nicotinate and nicotinamide metabolism - Janthinobacterium sp. LM6
KEGG pathway jal00760
Class: Metabolism > Metabolism of cofactors and vitamins

Modules complete in this genome:
  NAD biosynthesis, aspartate => quinolinate => NAD (M00115)
